Terpenoid backbone biosynthesis - Sulfolobus sp. S-194
KEGG pathway sull00900
Organism: Sulfolobus sp. S-194 (Prokaryotes > Archaea > Thermoproteota > Sulfolobus)
Genes are placed on KEGG's reference pathway by orthology. The organism may not use every step.
Only part of this genome's gene assignments is listed here.
Class: Metabolism > Metabolism of terpenoids and polyketides

Terpenoids, also known as isoprenoids, are a large class of natural products consisting of isoprene (C5) units. There are two biosynthetic pathways, the mevalonate pathway and the non-mevalonate pathway or the MEP/DOXP pathway, for the terpenoid building blocks: isopentenyl diphosphate (IPP) and dimethylallyl diphosphate (DMAPP). The action of prenyltransferases then generates higher-order building blocks: geranyl diphosphate (GPP), farsenyl diphosphate (FPP), and geranylgeranyl diphosphate (GGPP), which are the precursors of monoterpenoids (C10), sesquiterpenoids (C15), and diterpenoids (C20), respectively. Condensation of these building blocks gives rise to the precursors of sterols (C30) and carotenoids (C40). The MEP/DOXP pathway is absent in higher animals and fungi, but in green plants the MEP/DOXP and mevalonate pathways co-exist in separate cellular compartments. The MEP/DOXP pathway, operating in the plastids, is responsible for the formation of essential oil monoterpenes and linalyl acetate, some sesquiterpenes, diterpenes, and carotenoids and phytol. The mevalonate pathway, operating in the cytosol, gives rise to triterpenes, sterols, and most sesquiterpenes.

C5 isoprenoid biosynthesis, mevalonate pathway (module M00095, complete in this genome)
Step 1: Acetyl-CoA <=> Acetoacetyl-CoA. 2 Acetyl-CoA <=> CoA + Acetoacetyl-CoA (R00238, EC 2.3.1.9). Catalysed by acetyl-CoA C-acetyltransferase: EWF20_01150, EWF20_01320, EWF20_03930, EWF20_08785, EWF20_11630, EWF20_11635, EWF20_14290.
Step 2: Acetoacetyl-CoA + Acetyl-CoA => (S)-3-Hydroxy-3-methylglutaryl-CoA. (S)-3-Hydroxy-3-methylglutaryl-CoA + CoA <=> Acetyl-CoA + H2O + Acetoacetyl-CoA (R01978, EC 2.3.3.10). Catalysed by hydroxymethylglutaryl-CoA synthase: EWF20_08780.
Step 3: (S)-3-Hydroxy-3-methylglutaryl-CoA => (R)-Mevalonate. (R)-Mevalonate + CoA + 2 NADP+ <=> (S)-3-Hydroxy-3-methylglutaryl-CoA + 2 NADPH + 2 H+ (R02082, EC 1.1.1.34). Catalysed by hydroxymethylglutaryl-CoA reductase (NADPH): hmgA (EWF20_08795).
Step 4: (R)-Mevalonate => (R)-5-Phosphomevalonate. ATP + (R)-Mevalonate <=> ADP + (R)-5-Phosphomevalonate (R02245, EC 2.7.1.36). Catalysed by mevalonate kinase: mvk (EWF20_13095).
Step 5: (R)-5-Phosphomevalonate => (R)-5-Diphosphomevalonate. ATP + (R)-5-Phosphomevalonate <=> ADP + (R)-5-Diphosphomevalonate (R03245, EC 2.7.4.2). Catalysed by phosphomevalonate kinase: EWF20_07530.
Step 6: (R)-5-Diphosphomevalonate => Isopentenyl diphosphate. ATP + (R)-5-Diphosphomevalonate <=> ADP + Orthophosphate + Isopentenyl diphosphate + CO2 (R01121, EC 4.1.1.33). Catalysed by diphosphomevalonate decarboxylase: mvaD (EWF20_07535).
Step 7: Isopentenyl diphosphate <=> Dimethylallyl diphosphate (R01123, EC 5.3.3.2). Catalysed by isopentenyl-diphosphate Delta-isomerase: fni (EWF20_12460).

Further reactions
* Geranylgeranyl diphosphate => tritrans,heptacis-Undecaprenyl diphosphate. Geranylgeranyl diphosphate + 7 Isopentenyl diphosphate <=> 7 Diphosphate + tritrans,heptacis-Undecaprenyl diphosphate (R09730, EC 2.5.1.89). Catalysed by tritrans,polycis-undecaprenyl-diphosphate synthase [geranylgeranyl-diphosphate specific]: uppS (EWF20_01855).

Modules complete in this genome
* C5 isoprenoid biosynthesis, mevalonate pathway (M00095)
